Purine metabolism in an organism or community that the file does not name
Subsystem of SRR9274669.asm1 (Gibbons-Lab/2021_microbiome_course_data), a genome-scale metabolic model of an organism or community that the file does not name. It holds 11 reactions and 7 genes.
The model file names no subsystems; reactions are grouped by the subsystem or pathway that their identifiers have in BiGG, VMH, KEGG or MetaCyc, so a group may be only a fragment of its pathway.

reaction | equation | compartment | EC | gene rule | PMID
AGPOP: DGTP:pyruvate 2-O-phosphotransferase, cytosol | DGDP + H+ + Phosphoenolpyruvate -> DGTP + Pyruvate | cytosol | 2.7.1.40 | k141_116_47 | -
ANTDR | ATP + Reduced FMN -> DATP + FMN C17H19N4O9P + H2O | cytosol | - | k141_100_54 | -
AP3S | ADP + ATP + 4 H+ -> P1,P3-Bis(5-adenosyl) triphosphate + Diphosphate | cytosol | - | k141_44_14 | -
TPHAP | H2O + P1,P3-Bis(5-adenosyl) triphosphate -> ADP + AMP + 5 H+ | cytosol | - | - | -
ATAH_1 | Allantoate + H2O <-> (-)-Ureidoglycolate + Urea | cytosol | - | - | -
DGNSK: Deoxyguanosine kinase | ATP + Deoxyguanosine -> ADP + DGMP + H+ | cytosol | 2.7.1.113, 2.7.1.145, 2.7.1.74 | k141_100_65 | -
GDPDPKE | ATP + GTP + 6 H+ -> AMP + PppGpp | cytosol | - | k141_264_9 | -
PPGPPDPE | H2O + PppGpp -> GTP + 7 H+ + Diphosphate | cytosol | - | k141_264_9 | -
NDPK9: Nucleoside diphosphate kinase  ATPIDP | ATP + IDP <-> ADP + ITP | cytosol | 2.7.4.6 | k141_101_55 or k141_234_41 | -
RNTR2_2 | Reduced FMN + GTP -> DGTP + FMN C17H19N4O9P + H2O | cytosol | - | k141_100_54 | -
r0280: DATP:pyruvate O2-phosphotransferase Purine metabolism EC:2.7.1.40 | DADP + H+ + Phosphoenolpyruvate -> DATP + Pyruvate | cytosol | 2.7.1.40 | k141_116_47 | -

Genes: k141_116_47, k141_100_54, k141_44_14, k141_100_65, k141_264_9, k141_101_55, k141_234_41